Cardiolipin Biosynthesis CL(18:1(9Z)/18:4(6Z,9Z,12Z,15Z)/20:5(5Z,8Z,11Z,14Z,17Z)/18:0) (PW298154)

Organism: Mus musculus
Category: Metabolic
Propagated by homology from PW216781

Description:
Cardiolipin (CL) is an important component of the inner mitochondrial membrane where it constitutes about 20% of the total lipid composition. It is essential for the optimal function of numerous enzymes that are involved in mitochondrial energy metabolism (Wikipedia). Cardiolipin biosynthesis occurs mainly in the mitochondria, but there also exists an alternative synthesis route for CDP-diacylglycerol that takes place in the endoplasmic reticulum. This second route may supplement this pathway. All membrane-localized enzymes are coloured dark green in the image. First, dihydroxyacetone phosphate (or glycerone phosphate) from glycolysis is used by the cytosolic enzyme glycerol-3-phosphate dehydrogenase [NAD(+)] to synthesize sn-glycerol 3-phosphate. Second, the mitochondrial outer membrane enzyme glycerol-3-phosphate acyltransferase esterifies an acyl-group to the sn-1 position of sn-glycerol 3-phosphate to form 1-acyl-sn-glycerol 3-phosphate (lysophosphatidic acid or LPA). Third, the enzyme 1-acyl-sn-glycerol-3-phosphate acyltransferase converts LPA into phosphatidic acid (PA or 1,2-diacyl-sn-glycerol 3-phosphate) by esterifying an acyl-group to the sn-2 position of the glycerol backbone. PA is then transferred to the inner mitochondrial membrane to continue cardiolipin synthesis. Fourth, magnesium-dependent phosphatidate cytidylyltransferase catalyzes the conversion of PA into CDP-diacylglycerol. Fifth, CDP-diacylglycerol--glycerol-3-phosphate 3-phosphatidyltransferase synthesizes phosphatidylglycerophosphate (PGP). Sixth, phosphatidylglycerophosphatase and protein-tyrosine phosphatase dephosphorylates PGP to form phosphatidylglycerol (PG). Last, cardiolipin synthase catalyzes the synthesis of cardiolipin by transferring a phosphatidyl group from a second CDP-diacylglycerol to PG. It requires a divalent metal cation cofactor.

Proteins:
Glycerol-3-phosphate dehydrogenase [NAD(+)], cytoplasmic (Gpd1, P13707); Glycerol-3-phosphate dehydrogenase [NAD(+)], cytoplasmic (Gpd1, Q5DTS5); 1-Acyl-sn-glycerol-3-phosphate acyltransferase epsilon (Agpat5, Q9D1E8); 1-acyl-sn-glycerol-3-phosphate acyltransferase epsilon (Agpat5, Q8CGN6); Phosphatidate cytidylyltransferase 2 (Cds2, Q99L43); Phosphatidate cytidylyltransferase 2 (Cds2, Q6NSU1); CDP-diacylglycerol--glycerol-3-phosphate 3-phosphatidyltransferase, mitochondrial (Pgs1, Q8BHF7); CDP-diacylglycerol--glycerol-3-phosphate 3-phosphatidyltransferase, mitochondrial (Pgs1, Q8R4R7); Phosphatidylglycerophosphatase and protein-tyrosine phosphatase 1 (Ptpmt1, Q66GT5); Phosphatidylglycerophosphatase and protein-tyrosine phosphatase 1 (Ptpmt1, Q9D622); Glycerol-3-phosphate acyltransferase; Cardiolipin synthase

Genes in the diagram:
Gpam, Crls1

Metabolites:
Coenzyme A; Cytidine monophosphate; Cytidine triphosphate; Dihydroxyacetone phosphate; Glycerol 3-phosphate; Hydrogen Ion; LysoPA(18:1(9Z)/0:0); NAD; NADH; Oleoyl-CoA; PA(18:1(9Z)/18:4(6Z,9Z,12Z,15Z)); PG(16:0/16:0); Phosphate; Pyrophosphate; Stearidonoyl-CoA; Water

Reactions among these elements:
1. Dihydroxyacetone phosphate + NADH => Glycerol 3-phosphate + NAD; catalysed by Glycerol-3-phosphate dehydrogenase [NAD(+)], cytoplasmic (Gpd1)
2. Oleoyl-CoA + Glycerol 3-phosphate => Coenzyme A + LysoPA(18:1(9Z)/0:0); catalysed by Glycerol-3-phosphate acyltransferase (Gpam), glycerol-3-phosphate acyltransferase
3. LysoPA(18:1(9Z)/0:0) + Stearidonoyl-CoA => Coenzyme A + PA(18:1(9Z)/18:4(6Z,9Z,12Z,15Z)); catalysed by 1-Acyl-sn-glycerol-3-phosphate acyltransferase epsilon